Taurine and hypotaurine metabolism in Limosilactobacillus reuteri
Subsystem of 1598.1606 (emmamglass/ProbioticsAndWomensHealth), a genome-scale metabolic model of Limosilactobacillus reuteri. It holds 4 reactions and 4 genes.
The model file names no subsystems; reactions are grouped by the subsystem or pathway that their identifiers have in BiGG, VMH, KEGG or MetaCyc, so a group may be only a fragment of its pathway.
The model names genes by KEGG entries, such as lre:Lreu_0398. These are probably homologs, not this organism's own genes.

1. Acetyl-Coa:Phosphate Acetyltransferase (rxn34298_c), EC 2.3.1.8
   Phosphate + Acetyl-CoA ⇌ CoA + Acetylphosphate  (cytosol)
   Genes: lre:Lreu_0398

2. Acetate Kinase (Ec:2.7.2.1) (rxn34299_c), EC 2.7.2.15
   ATP + Acetate ⇌ ADP + Acetylphosphate  (cytosol)
   Genes: lrr:N134_02935 or achr:C2U31_11105

3. 3-Sulfino-L-alanine carboxy-lyase (rxn01784_c), EC 4.1.1.15, 4.1.1.29
   H+ + 3-Sulfinoalanine → Hypotaurine + CO2  (cytosol)
   Genes: lrr:N134_02625

4. 3-Sulfo-L-Alanine Carboxy-Lyase (Taurine-Forming) (rxn01231_c), EC 4.1.1.-, 4.1.1.15, 4.1.1.29
   H+ + L-Cysteate → CO2 + Taurine  (cytosol)
   Genes: lrr:N134_02625